One subsystem of Gut microbiome atlas model msp_0396, a genome-scale metabolic model of Adlercreutzia equolifaciens (metagenomic species pangenome msp_0396): 12 reactions.
The model file names no subsystems; reactions are grouped by the subsystem or pathway that their identifiers have in BiGG, VMH, KEGG or MetaCyc, so a group may be only a fragment of its pathway.

1. 2-Acetolactate pyruvate-lyase (carboxylating), EC 2.2.1.6, 4.1.3.18
   2 Pyruvate + H+ → CO2 + ALCTT  (cytosol)

2. 2,3-Dihydroxy-3-methylbutanoate:NADP+ oxidoreductase (isomerizing), EC 1.1.1.86
   NADPH + H+ + ALCTT → NADP + 2,3-Dihydroxy-isovalerate  (cytosol)

3. 2,3-Dihydroxy-3-methylbutanoate hydro-lyase, EC 4.2.1.9
   2,3-Dihydroxy-isovalerate → H2O + 3-Methyl-2-oxobutanoate  (cytosol)

4. 5,10-Methylenetetrahydrofolate:3-methyl-2-oxobutanoate, EC 2.1.2.11
   H2O + 3-Methyl-2-oxobutanoate + 5-10-Methylenetetrahydrofolate ⇌ Tetrahydrofolate + 2-Dehydropantoate  (cytosol)

5. (R)-Pantoate:NADP+ 2-oxidoreductase, EC 1.1.1.169
   NADPH + H+ + 2-Dehydropantoate → NADP + Pantoate  (cytosol)

6. ATP:pantothenate 4'-phosphotransferase, EC 2.7.1.33, 2.7.1.34
   ATP + Pantetheine → ADP + Phosphopantetheine  (cytosol)

7. ATP:pantetheine-4'-phosphate adenylyltransferase, EC 2.7.7.3
   ATP + Phosphopantetheine ⇌ PPi + Dephospho-CoA  (cytosol)

8. ATP:dephospho-CoA 3'-phosphotransferase, EC 2.7.1.24
   ATP + Dephospho-CoA → ADP + CoA  (cytosol)

9. ATP:pantothenate 4'-phosphotransferase, EC 2.7.1.33
   ATP + N-Pantothenoylcysteine ⇌ ADP + (R)-4'-Phosphopantothenoyl-L-cysteine  (cytosol)

10. N-[(R)-4'-Phosphopantothenoyl]-L-cysteine carboxy-lyase, EC 4.1.1.36
   H+ + (R)-4'-Phosphopantothenoyl-L-cysteine → CO2 + Phosphopantetheine  (cytosol)

11. CoA:apo-[acyl-carrier-protein] pantetheinephosphotransferase, EC 2.7.8.7
   CoA + apo-ACP → Adenosine 3-5-bisphosphate + ACP  (cytosol)

12. ATP:pantothenate 4'-phosphotransferase, EC 2.7.1.33
   ATP + PAN → ADP + 4-phosphopantothenate  (cytosol)

Subsystem: Pantothenate and CoA biosynthesis